FUCDEGRA-NP in an organism or community that the file does not name
Subsystem of Leptolyngbya_sp.O-77 (paromita98/RECONSTRUCTION-OF-GENOME-SCALE-METABOLIC-MODEL), a genome-scale metabolic model of an organism or community that the file does not name. It holds 4 reactions and 1 gene.

- NAD + 1,2-Ethanediol ⇌ H+ + NADH + Glycolaldehyde in the cytosol. 1,2-Ethanediol:NAD+ oxidoreductase (EC 1.1.1.77), encoded by NZ_AP017367_1_4647429_4644829.
- NAD + 1,2-Propanediol ⇌ H+ + NADH + L-Lactaldehyde in the cytosol. Propane-1,2-diol:NAD+ oxidoreductase (EC 1.1.1.77), encoded by NZ_AP017367_1_4647429_4644829.
- NAD + (2S)-propane-1,2-diol ⇌ H+ + NADH + L-Lactaldehyde in the cytosol. (S)-Propane-1,2-diol:NAD+ oxidoreductase (EC 1.1.1.77), encoded by NZ_AP017367_1_4647429_4644829.
- NAD + (R)-1,2-Propanediol ⇌ H+ + NADH + D-Lactaldehyde in the cytosol. (R)-Propane-1,2-diol:NAD+ oxidoreductase (EC 1.1.1.77), encoded by NZ_AP017367_1_4647429_4644829.